MEintmetabat283Balanced (celawson87/reverseEcology): Isobutyryl-CoA to Propionyl-CoA Module|Isoleucine degradation|Branched chain amino acid degradation regulons
Organism: an organism or community that the file does not name
8 reactions and 1 gene.

1. Lauroyl-CoA:acetyl-CoA C-acyltransferase, EC 2.3.1.16
   Acetyl-CoA + Lauroyl-CoA ⇌ CoA + 3-Oxotetradecanoyl-CoA  (cytoplasm)
   Genes: kb|g.236091.CDS.116

2. Hexanoyl-CoA:acetyl-CoA C-acyltransferase, EC 2.3.1.16
   Acetyl-CoA + Hexanoyl-CoA ⇌ CoA + 3-Oxooctanoyl-CoA  (cytoplasm)
   Genes: kb|g.236091.CDS.116

3. Propanoyl-CoA:acetyl-CoA C-acyltransferase, EC 2.3.1.16
   Acetyl-CoA + Propionyl-CoA ⇌ CoA + 2-Methylacetoacetyl-CoA  (cytoplasm)
   Genes: kb|g.236091.CDS.116

4. myristoyl-CoA:acetylCoA C-myristoyltransferase, EC 2.3.1.16, 2.3.1.155
   Acetyl-CoA + Myristoyl-CoA ⇌ CoA + 3-Oxopalmitoyl-CoA  (cytoplasm)
   Genes: kb|g.236091.CDS.116

5. Acetyl-CoA:acetyl-CoA C-acetyltransferase, EC 2.3.1.9, 2.3.1.16
   Acetyl-CoA + Butyryl-CoA ⇌ CoA + 3-Oxohexanoyl-CoA  (cytoplasm)
   Genes: kb|g.236091.CDS.116

6. Decanoyl-CoA:acetyl-CoA C-acyltransferase, EC 2.3.1.16
   Acetyl-CoA + Decanoyl-CoA ⇌ CoA + 3-Oxododecanoyl-CoA  (cytoplasm)
   Genes: kb|g.236091.CDS.116

7. Acetyl-CoA:acetyl-CoA C-acetyltransferase, EC 2.3.1.16, 2.3.1.9
   2 Acetyl-CoA ⇌ CoA + Acetoacetyl-CoA  (cytoplasm)
   Genes: kb|g.236091.CDS.116

8. Octanoyl-CoA:acetyl-CoA C-acyltransferase, EC 2.3.1.16
   Acetyl-CoA + Octanoyl-CoA ⇌ CoA + 3-Oxodecanoyl-CoA  (cytoplasm)
   Genes: kb|g.236091.CDS.116